Riboflavin metabolism in [Ruminococcaceae] bacterium CIM:MAG 1170 1 (metagenomic species pangenome msp_0729)
Subsystem of Gut microbiome atlas model msp_0729, a genome-scale metabolic model of [Ruminococcaceae] bacterium CIM:MAG 1170 1 (metagenomic species pangenome msp_0729). It holds 4 reactions.
The model file names no subsystems; reactions are grouped by the subsystem or pathway that their identifiers have in BiGG, VMH, KEGG or MetaCyc, so a group may be only a fragment of its pathway.

1. ATP:riboflavin 5'-phosphotransferase (rxn00392), EC 2.7.1.26
   ATP + Riboflavin => ADP + FMN  (cytosol)

2. ATP:FMN adenylyltransferase (rxn00122), EC 2.7.7.2
   ATP + FMN => PPi + FAD  (cytosol)

3. pyrimidine phosphatase (rxn05039), EC 3.1.3.-
   H2O + 5-Amino-6--5-phosphoribitylaminouracil => Phosphate + H+ + 4--1-D-Ribitylamino-5-aminouracil  (cytosol)

4. 6,7-Dimethyl-8-(1-D-ribityl)lumazine:6,7-dimethyl-8-(1-D-ribityl) (rxn03080), EC 2.5.1.9
   4--1-D-Ribitylamino-5-aminouracil + 3-4-dihydroxy-2-butanone4-phosphate <=> 2 H2O + Phosphate + H+ + 6-7-Dimethyl-8--1-D-ribityllumazine  (cytosol)